# Folate transport and metabolism - Bacillus sp. NSP9.1
KEGG pathway banp04981
Organism: Bacillus sp. NSP9.1 (Prokaryotes > Bacteria > Bacilli > Bacillus)
Derived from the reference map by orthology, which does not show that the pathway is active here.
Only part of this genome's gene assignments is listed here.
Class: Organismal Systems > Digestive system

Genes
  mmuM (M654_022360): homocysteine S-methyltransferase [K00547; EC 2.1.1.10]
